One subsystem of Shewanella_baltica_S5_bc05_testmultiplegenomes (TheMEMOLab/SalmonMicrobialGenomeAtlas_SMGA), a genome-scale metabolic model of Shewanella baltica: 72 reactions and 58 genes.
The model file names no subsystems; reactions are grouped by the subsystem or pathway that their identifiers have in BiGG, VMH, KEGG or MetaCyc, so a group may be only a fragment of its pathway.

reaction | equation | compartment | EC | gene rule | PMID
ATP diphosphohydrolase diphosphate forming | ATP + H2O -> 2 H+ + Diphosphate + AMP | cytosol | 3.6.1.8 | (Shewanella_baltica_S5_bc05__testmultiplegenomes.RAST.CDS.1181 or Shewanella_baltica_S5_bc05__testmultiplegenomes.RAST.CDS.1180) or Shewanella_baltica_S5_bc05__testmultiplegenomes.RAST.CDS.705 | -
ATP diphosphate lyase cyclizing 3 5 cyclic AMP forming | ATP -> H+ + Diphosphate + CAMP | cytosol | 4.6.1.1 | Shewanella_baltica_S5_bc05__testmultiplegenomes.RAST.CDS.381 or Shewanella_baltica_S5_bc05__testmultiplegenomes.RAST.CDS.1219 or Shewanella_baltica_S5_bc05__testmultiplegenomes.RAST.CDS.3634 | -
adenosine 3 5 phosphate 5 nucleotidohydrolase | H2O + CAMP <-> H+ + AMP | cytosol | 3.1.4.17, 3.1.4.53 | Shewanella_baltica_S5_bc05__testmultiplegenomes.RAST.CDS.3734 | -
P1 P4 bis5 adenosyl tetraphosphate nucleotidebisphosphohydrolase | H2O + P1,P4-Bis(5'-adenosyl) tetraphosphate -> 2 ADP | cytosol | 3.6.1.41 | Shewanella_baltica_S5_bc05__testmultiplegenomes.RAST.CDS.3453 | -
ATP AMP phosphotransferase | ATP + H+ + AMP <-> 2 ADP | cytosol | 2.7.4.3 | Shewanella_baltica_S5_bc05__testmultiplegenomes.RAST.CDS.2645 | -
Adenosine 5 monophosphate phosphohydrolase | H2O + AMP -> Phosphate + Adenosine | cytosol | 3.1.3.5 | (Shewanella_baltica_S5_bc05__testmultiplegenomes.RAST.CDS.1833 or Shewanella_baltica_S5_bc05__testmultiplegenomes.RAST.CDS.1831) or Shewanella_baltica_S5_bc05__testmultiplegenomes.RAST.CDS.171 or Shewanella_baltica_S5_bc05__testmultiplegenomes.RAST.CDS.1188 or (Shewanella_baltica_S5_bc05__testmultiplegenomes.RAST.CDS.1387 or Shewanella_baltica_S5_bc05__testmultiplegenomes.RAST.CDS.2690) | -
Adenosine aminohydrolase | H2O + H+ + Adenosine -> Ammonium + Inosine | cytosol | 3.5.4.4 | Shewanella_baltica_S5_bc05__testmultiplegenomes.RAST.CDS.4683 | -
ATP inosine 5 phosphotransferase | ATP + Inosine -> H+ + ADP + IMP | cytosol | 2.7.1.73 | Shewanella_baltica_S5_bc05__testmultiplegenomes.RAST.CDS.2643 | -
Inosine 5 monophosphate phosphohydrolase | H2O + IMP -> Phosphate + Inosine | cytosol | 3.1.3.5, 3.1.3.99 | Shewanella_baltica_S5_bc05__testmultiplegenomes.RAST.CDS.1188 or (Shewanella_baltica_S5_bc05__testmultiplegenomes.RAST.CDS.2690 or Shewanella_baltica_S5_bc05__testmultiplegenomes.RAST.CDS.1387) or (Shewanella_baltica_S5_bc05__testmultiplegenomes.RAST.CDS.1188 or Shewanella_baltica_S5_bc05__testmultiplegenomes.RAST.CDS.1935) | -
inosine phosphate alpha D ribosyltransferase | Phosphate + Inosine <-> Alpha-D-Ribose 1-phosphate + Hypoxanthine | cytosol | 2.4.2.1, 2.4.2.15 | (Shewanella_baltica_S5_bc05__testmultiplegenomes.RAST.CDS.1092 or Shewanella_baltica_S5_bc05__testmultiplegenomes.RAST.CDS.1903) or Shewanella_baltica_S5_bc05__testmultiplegenomes.RAST.CDS.1303 | -
IMP diphosphate phospho D ribosyltransferase | 5-Phospho-alpha-D-ribose 1-diphosphate + Hypoxanthine -> H+ + Diphosphate + IMP | cytosol | 2.4.2.8 | Shewanella_baltica_S5_bc05__testmultiplegenomes.RAST.CDS.783 or Shewanella_baltica_S5_bc05__testmultiplegenomes.RAST.CDS.713 | -
IMP 1 2 hydrolase decyclizing | H2O + IMP <-> 5-Formamido-1-(5-phospho-D-ribosyl)imidazole-4-carboxamide | cytosol | 2.1.2.3, 3.5.4.10 | Shewanella_baltica_S5_bc05__testmultiplegenomes.RAST.CDS.446 | -
10 Formyltetrahydrofolate 5 phosphoribosyl 5 amino 4 imidazolecarboxamide formyltransferase | 10-Formyltetrahydrofolate + 5-Amino-1-(5-Phospho-D-ribosyl)imidazole-4-carboxamide <-> 5,6,7,8-Tetrahydrofolate + 5-Formamido-1-(5-phospho-D-ribosyl)imidazole-4-carboxamide | cytosol | 2.1.2.3 | Shewanella_baltica_S5_bc05__testmultiplegenomes.RAST.CDS.446 | -
10 Formyltetrahydrofolate 5 phosphoribosylglycinamide formyltransferase | 10-Formyltetrahydrofolate + N1-(5-Phospho-D-ribosyl)glycinamide <-> H+ + 5,6,7,8-Tetrahydrofolate + N2-Formyl-N1-(5-phospho-D-ribosyl)glycinamide | cytosol | 2.1.2.2 | Shewanella_baltica_S5_bc05__testmultiplegenomes.RAST.CDS.1834 | -
5 Phosphoribosylformylglycinamide L glutamine amido ligase ADP forming | ATP + H2O + L-Glutamine + N2-Formyl-N1-(5-phospho-D-ribosyl)glycinamide -> H+ + ADP + Phosphate + L-Glutamate + 2-(Formamido)-N1-(5-phospho-D-ribosyl)acetamidine | cytosol | 6.3.5.3 | Shewanella_baltica_S5_bc05__testmultiplegenomes.RAST.CDS.3133 and Shewanella_baltica_S5_bc05__testmultiplegenomes.RAST.CDS.3133 | -
2 Formamido N1 5 phosphoribosylacetamidine cyclo ligase ADP forming | ATP + 2-(Formamido)-N1-(5-phospho-D-ribosyl)acetamidine -> H+ + ADP + Phosphate + 5-amino-1-(5-phospho-D-ribosyl)imidazole | cytosol | 6.3.3.1 | Shewanella_baltica_S5_bc05__testmultiplegenomes.RAST.CDS.1835 | -
5 amino 1 5 phospho D ribosylimidazole carbon dioxide ligase ADP forming | ATP + Bicarbonate + 5-amino-1-(5-phospho-D-ribosyl)imidazole -> H+ + ADP + Phosphate + 5-phosphoribosyl-5-carboxyaminoimidazole | cytosol | 6.3.4.18 | Shewanella_baltica_S5_bc05__testmultiplegenomes.RAST.CDS.3394 | -
5 carboxyamino 1 5 phospho D ribosylimidazole carboxymutase | 5-phosphoribosyl-5-carboxyaminoimidazole <-> 5-amino-1-(5-phospho-D-ribosyl)imidazole-4-carboxylate | cytosol | 5.4.99.18 | Shewanella_baltica_S5_bc05__testmultiplegenomes.RAST.CDS.3393 | -
1 5 Phosphoribosyl 5 amino 4 carboxyimidazole L aspartate ligase ADP forming | ATP + L-Aspartate + 5-amino-1-(5-phospho-D-ribosyl)imidazole-4-carboxylate -> H+ + ADP + Phosphate + (S)-2-[5-Amino-1-(5-phospho-D-ribosyl)imidazole-4-carboxamido]succinate | cytosol | 6.3.2.6 | Shewanella_baltica_S5_bc05__testmultiplegenomes.RAST.CDS.4081 | -
1 5 Phosphoribosyl 5 amino 4 N succinocarboxamide imidazole AMP lyase | (S)-2-[5-Amino-1-(5-phospho-D-ribosyl)imidazole-4-carboxamido]succinate <-> H+ + Fumarate + 5-Amino-1-(5-Phospho-D-ribosyl)imidazole-4-carboxamide | cytosol | 4.3.2.2 | Shewanella_baltica_S5_bc05__testmultiplegenomes.RAST.CDS.2569 | -
1 5 Phosphoribosyl 5 amino 4 imidazolecarboxamide pyrophosphate phosphoribosyltransferase | H+ + Diphosphate + 5-Amino-1-(5-Phospho-D-ribosyl)imidazole-4-carboxamide <-> 5-Phospho-alpha-D-ribose 1-diphosphate + 5a4icamide | cytosol | 2.4.2.7 | Shewanella_baltica_S5_bc05__testmultiplegenomes.RAST.CDS.2681 | -
AMP diphosphate phospho D ribosyltransferase | 5-Phospho-alpha-D-ribose 1-diphosphate + Adenine -> H+ + Diphosphate + AMP | cytosol | 2.4.2.7, 2.4.2.8 | Shewanella_baltica_S5_bc05__testmultiplegenomes.RAST.CDS.2681 | -
5 phosphoribosylamine diphosphate phospho alpha D ribosyltransferase glutamate amidating | H2O + L-Glutamine + 5-Phospho-alpha-D-ribose 1-diphosphate -> H+ + Diphosphate + L-Glutamate + 5-Phospho-beta-D-ribosylamine | cytosol | 2.4.2.14 | Shewanella_baltica_S5_bc05__testmultiplegenomes.RAST.CDS.2831 | -
5 Phospho D ribosylamine glycine ligase ADP forming | ATP + Glycine + 5-Phospho-beta-D-ribosylamine -> H+ + ADP + Phosphate + N1-(5-Phospho-D-ribosyl)glycinamide | cytosol | 6.3.4.13 | Shewanella_baltica_S5_bc05__testmultiplegenomes.RAST.CDS.445 | -
GMP diphosphate 5 phospho alpha D ribosyltransferase | 5-Phospho-alpha-D-ribose 1-diphosphate + Guanine -> H+ + Diphosphate + GMP | cytosol | 2.4.2.22, 2.4.2.7, 2.4.2.8 | Shewanella_baltica_S5_bc05__testmultiplegenomes.RAST.CDS.713 or Shewanella_baltica_S5_bc05__testmultiplegenomes.RAST.CDS.783 | -
Guanosine 5 monophosphate phosphohydrolase | H2O + GMP -> Phosphate + Guanosine | cytosol | 3.1.3.5 | Shewanella_baltica_S5_bc05__testmultiplegenomes.RAST.CDS.1188 or (Shewanella_baltica_S5_bc05__testmultiplegenomes.RAST.CDS.1387 or Shewanella_baltica_S5_bc05__testmultiplegenomes.RAST.CDS.2690) or (Shewanella_baltica_S5_bc05__testmultiplegenomes.RAST.CDS.1188 or Shewanella_baltica_S5_bc05__testmultiplegenomes.RAST.CDS.1935) | -
ATP guanosine 5 phosphotransferase | ATP + Guanosine -> H+ + ADP + GMP | cytosol | 2.7.1.73 | Shewanella_baltica_S5_bc05__testmultiplegenomes.RAST.CDS.2643 | -
guanosine phosphate alpha D ribosyltransferase | Phosphate + Guanosine <-> Alpha-D-Ribose 1-phosphate + Guanine | cytosol | 2.4.2.1, 2.4.2.15 | (Shewanella_baltica_S5_bc05__testmultiplegenomes.RAST.CDS.1903 or Shewanella_baltica_S5_bc05__testmultiplegenomes.RAST.CDS.1092) or Shewanella_baltica_S5_bc05__testmultiplegenomes.RAST.CDS.1303 | -
Deoxyguanosine orthophosphate ribosyltransferase | Phosphate + Deoxyguanosine <-> Guanine + 2-Deoxy-D-ribose 1-phosphate | cytosol | 2.4.2.1, 2.4.2.4 | (Shewanella_baltica_S5_bc05__testmultiplegenomes.RAST.CDS.1092 or Shewanella_baltica_S5_bc05__testmultiplegenomes.RAST.CDS.1903) or Shewanella_baltica_S5_bc05__testmultiplegenomes.RAST.CDS.1303 | -
Deoxyadenosine orthophosphate ribosyltransferase | Phosphate + Deoxyadenosine <-> Adenine + 2-Deoxy-D-ribose 1-phosphate | cytosol | 2.4.2.1 | (Shewanella_baltica_S5_bc05__testmultiplegenomes.RAST.CDS.1903 or Shewanella_baltica_S5_bc05__testmultiplegenomes.RAST.CDS.1092) or Shewanella_baltica_S5_bc05__testmultiplegenomes.RAST.CDS.1303 | -
Deoxyinosine orthophosphate ribosyltransferase | Phosphate + Deoxyinosine <-> Hypoxanthine + 2-Deoxy-D-ribose 1-phosphate | cytosol | 2.4.2.1, 2.4.2.4 | (Shewanella_baltica_S5_bc05__testmultiplegenomes.RAST.CDS.1903 or Shewanella_baltica_S5_bc05__testmultiplegenomes.RAST.CDS.1092) or Shewanella_baltica_S5_bc05__testmultiplegenomes.RAST.CDS.1303 | -
Adenosine phosphate alpha D ribosyltransferase | Phosphate + Adenosine <-> Adenine + Alpha-D-Ribose 1-phosphate | cytosol | 2.4.2.1 | (Shewanella_baltica_S5_bc05__testmultiplegenomes.RAST.CDS.1903 or Shewanella_baltica_S5_bc05__testmultiplegenomes.RAST.CDS.1092) or Shewanella_baltica_S5_bc05__testmultiplegenomes.RAST.CDS.1303 | -
Xanthosine orthophosphate ribosyltransferase | Phosphate + Xanthosine <-> Alpha-D-Ribose 1-phosphate + Xanthine | cytosol | 2.4.2.-, 2.4.2.1 | (Shewanella_baltica_S5_bc05__testmultiplegenomes.RAST.CDS.1092 or Shewanella_baltica_S5_bc05__testmultiplegenomes.RAST.CDS.1903) or Shewanella_baltica_S5_bc05__testmultiplegenomes.RAST.CDS.1303 | -
N6 1 2 dicarboxyethylAMP AMP lyase fumarate forming | N6-(1,2-Dicarboxyethyl)-AMP <-> AMP + Fumarate | cytosol | 4.3.2.2 | Shewanella_baltica_S5_bc05__testmultiplegenomes.RAST.CDS.2569 or Shewanella_baltica_S5_bc05__testmultiplegenomes.RAST.CDS.2569 | -
IMP NAD plus oxidoreductase | H2O + NAD+ + IMP <-> H+ + NADH + Xanthosine 5'-phosphate | cytosol | 1.1.1.205 | Shewanella_baltica_S5_bc05__testmultiplegenomes.RAST.CDS.3138 | -
Xanthosine 5 phosphate L glutamine amido ligase AMP forming | ATP + H2O + L-Glutamine + Xanthosine 5'-phosphate -> 3 H+ + Diphosphate + AMP + L-Glutamate + GMP | cytosol | 6.3.5.2 | Shewanella_baltica_S5_bc05__testmultiplegenomes.RAST.CDS.3137 or Shewanella_baltica_S5_bc05__testmultiplegenomes.RAST.CDS.3137 | -
Xanthosine 5 phosphate phosphohydrolase | H2O + Xanthosine 5'-phosphate -> Phosphate + Xanthosine | cytosol | 3.1.3.5 | Shewanella_baltica_S5_bc05__testmultiplegenomes.RAST.CDS.1188 or (Shewanella_baltica_S5_bc05__testmultiplegenomes.RAST.CDS.1387 or Shewanella_baltica_S5_bc05__testmultiplegenomes.RAST.CDS.2690) or (Shewanella_baltica_S5_bc05__testmultiplegenomes.RAST.CDS.1188 or Shewanella_baltica_S5_bc05__testmultiplegenomes.RAST.CDS.1935) | -
IMP L aspartate ligase GDP forming | GTP + L-Aspartate + IMP -> 2 H+ + Phosphate + GDP + N6-(1,2-Dicarboxyethyl)-AMP | cytosol | 6.3.4.4 | Shewanella_baltica_S5_bc05__testmultiplegenomes.RAST.CDS.1127 or Shewanella_baltica_S5_bc05__testmultiplegenomes.RAST.CDS.3825 | -
GDP phosphohydrolase | H2O + GDP -> 2 H+ + Phosphate + GMP | cytosol | 3.6.1.42, 3.6.1.5, 3.6.1.6 | Shewanella_baltica_S5_bc05__testmultiplegenomes.RAST.CDS.43 | -
ATP GDP phosphotransferase | ATP + GDP <-> ADP + GTP | cytosol | 2.7.4.6 | Shewanella_baltica_S5_bc05__testmultiplegenomes.RAST.CDS.2466 | -
ATP GMP phosphotransferase | ADP + GDP -> ATP + H+ + GMP | cytosol | 2.7.4.8 | Shewanella_baltica_S5_bc05__testmultiplegenomes.RAST.CDS.4281 | -
GTP phosphohydrolase | H2O + GTP -> H+ + Phosphate + GDP | cytosol | 3.6.1.15, 3.6.1.5, 3.6.5.1 | Shewanella_baltica_S5_bc05__testmultiplegenomes.RAST.CDS.578 | -
GTP diphosphohydrolase diphosphate forming | H2O + GTP -> 2 H+ + Diphosphate + GMP | cytosol | 3.6.1.19, 3.6.1.8 | Shewanella_baltica_S5_bc05__testmultiplegenomes.RAST.CDS.1181 or Shewanella_baltica_S5_bc05__testmultiplegenomes.RAST.CDS.1180 | -
ATP GTP 3 diphosphotransferase | ATP + GTP -> 2 H+ + AMP + Guanosine 3'-diphosphate 5'-triphosphate | cytosol | 2.7.6.5 | Shewanella_baltica_S5_bc05__testmultiplegenomes.RAST.CDS.1169 or Shewanella_baltica_S5_bc05__testmultiplegenomes.RAST.CDS.4283 | -
guanosine 3 diphosphate 5 triphosphate 5 phosphohydrolase | H2O + Guanosine 3'-diphosphate 5'-triphosphate -> H+ + Phosphate + Guanosine 3',5'-bis(diphosphate) | cytosol | 3.6.1.11, 3.6.1.40 | Shewanella_baltica_S5_bc05__testmultiplegenomes.RAST.CDS.407 | -
guanosine 3 5 bisdiphosphate 3 diphosphohydrolase | H2O + Guanosine 3',5'-bis(diphosphate) -> Diphosphate + GDP | cytosol | 3.1.7.2 | Shewanella_baltica_S5_bc05__testmultiplegenomes.RAST.CDS.4283 | -
ATP sulfate adenylyltransferase | ATP + Sulfate <-> Diphosphate + Adenosine 5'-phosphosulfate | cytosol | 2.7.7.4 | Shewanella_baltica_S5_bc05__testmultiplegenomes.RAST.CDS.3575 or Shewanella_baltica_S5_bc05__testmultiplegenomes.RAST.CDS.3574 | -
ATP adenylylsulfate 3 phosphotransferase | ATP + Adenosine 5'-phosphosulfate -> H+ + ADP + 3'-Phosphoadenylyl sulfate | cytosol | 2.7.1.25 | Shewanella_baltica_S5_bc05__testmultiplegenomes.RAST.CDS.3572 | -
ADP ribose ribophosphohydrolase | H2O + ADPribose -> 2 H+ + AMP + Alpha-D-Ribose 5-phosphate | cytosol | 3.6.1.-, 3.6.1.13, 3.6.1.21 | Shewanella_baltica_S5_bc05__testmultiplegenomes.RAST.CDS.3736 | -
ATP dAMP phosphotransferase | ATP + H+ + DAMP <-> ADP + DADP | cytosol | 2.7.4.11, 2.7.4.3 | Shewanella_baltica_S5_bc05__testmultiplegenomes.RAST.CDS.2645 | -
dATP pyruvate 2 O phosphotransferase | Pyruvate + DATP <-> H+ + Phosphoenolpyruvate + DADP | cytosol | 2.7.1.40 | Shewanella_baltica_S5_bc05__testmultiplegenomes.RAST.CDS.2146 | -
dGTP pyruvate 2 O phosphotransferase | Pyruvate + DGTP <-> H+ + Phosphoenolpyruvate + DGDP | cytosol | 2.7.1.40 | Shewanella_baltica_S5_bc05__testmultiplegenomes.RAST.CDS.2146 | -
ATP dGMP phosphotransferase | ATP + H+ + DGMP <-> ADP + DGDP | cytosol | 2.7.4.12, 2.7.4.8 | Shewanella_baltica_S5_bc05__testmultiplegenomes.RAST.CDS.4281 | -
2 Deoxyadenosine 5 monophosphate phosphohydrolase | H2O + DAMP -> Phosphate + Deoxyadenosine | cytosol | 3.1.3.5 | (Shewanella_baltica_S5_bc05__testmultiplegenomes.RAST.CDS.1387 or Shewanella_baltica_S5_bc05__testmultiplegenomes.RAST.CDS.2690) or Shewanella_baltica_S5_bc05__testmultiplegenomes.RAST.CDS.1188 or (Shewanella_baltica_S5_bc05__testmultiplegenomes.RAST.CDS.1935 or Shewanella_baltica_S5_bc05__testmultiplegenomes.RAST.CDS.1188) | -
Deoxyadenosine aminohydrolase | H2O + H+ + Deoxyadenosine -> Ammonium + Deoxyinosine | cytosol | 3.5.4.4 | Shewanella_baltica_S5_bc05__testmultiplegenomes.RAST.CDS.4683 | -
XTP pyrophosphohydrolase | H2O + XTP -> 2 H+ + Diphosphate + Xanthosine 5'-phosphate | cytosol | 3.6.1.-, 3.6.1.19, 3.6.1.66 | Shewanella_baltica_S5_bc05__testmultiplegenomes.RAST.CDS.1350 | -
ATP dIDP phosphotransferase | ATP + DIDP; 2'-deoxyinosine-5'-diphosphate(3-) <-> ADP + DITP(4-) | cytosol | 2.7.4.6 | Shewanella_baltica_S5_bc05__testmultiplegenomes.RAST.CDS.2466 | -
2 Deoxyinosine 5 triphosphate pyrophosphohydrolase | H2O + DITP(4-) -> 2 H+ + Diphosphate + DIMP C10H12N4O7P | cytosol | 3.6.1.-, 3.6.1.19 | Shewanella_baltica_S5_bc05__testmultiplegenomes.RAST.CDS.1350 | -
2 3 Cyclic AMP 3 nucleotidohydrolase | H2O + 2',3'-Cyclic AMP -> H+ + 3 AMP | cytosol | 3.1.4.16 | Shewanella_baltica_S5_bc05__testmultiplegenomes.RAST.CDS.2733 | -
2 3 Cyclic GMP 3 nucleotidohydrolase | H2O + 2',3'-Cyclic GMP -> H+ + Guanosine 3 phosphate | cytosol | 3.1.4.16 | Shewanella_baltica_S5_bc05__testmultiplegenomes.RAST.CDS.2733 | -
R06605 | 5hxudidzcba -> CO2 + alltn_R | cytosol | - | unknown gene | -
2 Deoxyadenosine 5 diphosphate oxidized thioredoxin 2 oxidoreductase | ADP + Reduced thioredoxin -> H2O + DADP + Oxidized thioredoxin | cytosol | 1.17.4.1 | Shewanella_baltica_S5_bc05__testmultiplegenomes.RAST.CDS.2373 or Shewanella_baltica_S5_bc05__testmultiplegenomes.RAST.CDS.2372 | -
2 Deoxyadenosine 5 triphosphate oxydized thioredoxin 2 oxidoreductase | ATP + Reduced thioredoxin -> H2O + DATP + Oxidized thioredoxin | cytosol | 1.17.4.2 | Shewanella_baltica_S5_bc05__testmultiplegenomes.RAST.CDS.1695 | -
ATP dADP phosphotransferase | ADP + DATP -> ATP + DADP | cytosol | 2.7.4.6 | Shewanella_baltica_S5_bc05__testmultiplegenomes.RAST.CDS.2466 | -
2 Deoxyguanosine 5 diphosphate oxidized thioredoxin 2 oxidoreductase | GDP + Reduced thioredoxin -> H2O + DGDP + Oxidized thioredoxin | cytosol | 1.17.4.1 | (Shewanella_baltica_S5_bc05__testmultiplegenomes.RAST.CDS.405 or Shewanella_baltica_S5_bc05__testmultiplegenomes.RAST.CDS.246) or Shewanella_baltica_S5_bc05__testmultiplegenomes.RAST.CDS.2373 or Shewanella_baltica_S5_bc05__testmultiplegenomes.RAST.CDS.2372 | -
2 Deoxyguanosine 5 triphosphate oxydized thioredoxin 2 oxidoreductase | GTP + Reduced thioredoxin -> H2O + DGTP + Oxidized thioredoxin | cytosol | 1.17.4.2 | Shewanella_baltica_S5_bc05__testmultiplegenomes.RAST.CDS.1695 | -
2 Deoxyguanosine 5 triphosphate diphosphohydrolase | H2O + DGTP -> 2 H+ + Diphosphate + DGMP | cytosol | 3.6.1.-, 3.6.1.19 | Shewanella_baltica_S5_bc05__testmultiplegenomes.RAST.CDS.1181 or Shewanella_baltica_S5_bc05__testmultiplegenomes.RAST.CDS.1180 | -
2 Deoxyguanosine 5 monophosphate phosphohydrolase | H2O + DGMP -> Phosphate + Deoxyguanosine | cytosol | 3.1.3.5 | (Shewanella_baltica_S5_bc05__testmultiplegenomes.RAST.CDS.1188 or Shewanella_baltica_S5_bc05__testmultiplegenomes.RAST.CDS.1935) or Shewanella_baltica_S5_bc05__testmultiplegenomes.RAST.CDS.1188 or (Shewanella_baltica_S5_bc05__testmultiplegenomes.RAST.CDS.1387 or Shewanella_baltica_S5_bc05__testmultiplegenomes.RAST.CDS.2690) | -
ATP dGDP phosphotransferase | ADP + DGTP -> ATP + DGDP | cytosol | 2.7.4.6 | Shewanella_baltica_S5_bc05__testmultiplegenomes.RAST.CDS.2466 | -
ITP phosphohydrolase | H2O + ITP -> H+ + Phosphate + IDP | cytosol | 3.6.1.-, 3.6.1.15, 3.6.1.5 | Shewanella_baltica_S5_bc05__testmultiplegenomes.RAST.CDS.826 | -
ATP IDP phosphotransferase | ATP + IDP <-> ADP + ITP | cytosol | 2.7.4.6 | Shewanella_baltica_S5_bc05__testmultiplegenomes.RAST.CDS.2466 | -
Inosine 5 triphosphate pyrophosphohydrolase | H2O + ITP -> 2 H+ + Diphosphate + IMP | cytosol | 3.6.1.-, 3.6.1.19, 3.6.1.8 | Shewanella_baltica_S5_bc05__testmultiplegenomes.RAST.CDS.1350 | -

Genes: Shewanella_baltica_S5_bc05__testmultiplegenomes.RAST.CDS.1181, Shewanella_baltica_S5_bc05__testmultiplegenomes.RAST.CDS.1180, Shewanella_baltica_S5_bc05__testmultiplegenomes.RAST.CDS.705, Shewanella_baltica_S5_bc05__testmultiplegenomes.RAST.CDS.381, Shewanella_baltica_S5_bc05__testmultiplegenomes.RAST.CDS.1219, Shewanella_baltica_S5_bc05__testmultiplegenomes.RAST.CDS.3634, Shewanella_baltica_S5_bc05__testmultiplegenomes.RAST.CDS.3453, Shewanella_baltica_S5_bc05__testmultiplegenomes.RAST.CDS.2645, Shewanella_baltica_S5_bc05__testmultiplegenomes.RAST.CDS.1833, Shewanella_baltica_S5_bc05__testmultiplegenomes.RAST.CDS.1831, Shewanella_baltica_S5_bc05__testmultiplegenomes.RAST.CDS.171, Shewanella_baltica_S5_bc05__testmultiplegenomes.RAST.CDS.1188, Shewanella_baltica_S5_bc05__testmultiplegenomes.RAST.CDS.1387, Shewanella_baltica_S5_bc05__testmultiplegenomes.RAST.CDS.2690, Shewanella_baltica_S5_bc05__testmultiplegenomes.RAST.CDS.2681, Shewanella_baltica_S5_bc05__testmultiplegenomes.RAST.CDS.3734, Shewanella_baltica_S5_bc05__testmultiplegenomes.RAST.CDS.43, Shewanella_baltica_S5_bc05__testmultiplegenomes.RAST.CDS.2466, Shewanella_baltica_S5_bc05__testmultiplegenomes.RAST.CDS.4281, Shewanella_baltica_S5_bc05__testmultiplegenomes.RAST.CDS.578, Shewanella_baltica_S5_bc05__testmultiplegenomes.RAST.CDS.4283, Shewanella_baltica_S5_bc05__testmultiplegenomes.RAST.CDS.1169, Shewanella_baltica_S5_bc05__testmultiplegenomes.RAST.CDS.3572, Shewanella_baltica_S5_bc05__testmultiplegenomes.RAST.CDS.3575, Shewanella_baltica_S5_bc05__testmultiplegenomes.RAST.CDS.3574, Shewanella_baltica_S5_bc05__testmultiplegenomes.RAST.CDS.826, Shewanella_baltica_S5_bc05__testmultiplegenomes.RAST.CDS.1350, Shewanella_baltica_S5_bc05__testmultiplegenomes.RAST.CDS.3736, Shewanella_baltica_S5_bc05__testmultiplegenomes.RAST.CDS.2831, Shewanella_baltica_S5_bc05__testmultiplegenomes.RAST.CDS.2569, Shewanella_baltica_S5_bc05__testmultiplegenomes.RAST.CDS.1935, Shewanella_baltica_S5_bc05__testmultiplegenomes.RAST.CDS.446, Shewanella_baltica_S5_bc05__testmultiplegenomes.RAST.CDS.3138, Shewanella_baltica_S5_bc05__testmultiplegenomes.RAST.CDS.2643, Shewanella_baltica_S5_bc05__testmultiplegenomes.RAST.CDS.783, Shewanella_baltica_S5_bc05__testmultiplegenomes.RAST.CDS.713, Shewanella_baltica_S5_bc05__testmultiplegenomes.RAST.CDS.1127, Shewanella_baltica_S5_bc05__testmultiplegenomes.RAST.CDS.3825, Shewanella_baltica_S5_bc05__testmultiplegenomes.RAST.CDS.2146, Shewanella_baltica_S5_bc05__testmultiplegenomes.RAST.CDS.3137, Shewanella_baltica_S5_bc05__testmultiplegenomes.RAST.CDS.4683, Shewanella_baltica_S5_bc05__testmultiplegenomes.RAST.CDS.1903, Shewanella_baltica_S5_bc05__testmultiplegenomes.RAST.CDS.1092, Shewanella_baltica_S5_bc05__testmultiplegenomes.RAST.CDS.1303, Shewanella_baltica_S5_bc05__testmultiplegenomes.RAST.CDS.407, Shewanella_baltica_S5_bc05__testmultiplegenomes.RAST.CDS.2733, Shewanella_baltica_S5_bc05__testmultiplegenomes.RAST.CDS.445, Shewanella_baltica_S5_bc05__testmultiplegenomes.RAST.CDS.1835, Shewanella_baltica_S5_bc05__testmultiplegenomes.RAST.CDS.1834, Shewanella_baltica_S5_bc05__testmultiplegenomes.RAST.CDS.3133, Shewanella_baltica_S5_bc05__testmultiplegenomes.RAST.CDS.4081, Shewanella_baltica_S5_bc05__testmultiplegenomes.RAST.CDS.3394, Shewanella_baltica_S5_bc05__testmultiplegenomes.RAST.CDS.3393, Shewanella_baltica_S5_bc05__testmultiplegenomes.RAST.CDS.2373, Shewanella_baltica_S5_bc05__testmultiplegenomes.RAST.CDS.2372, Shewanella_baltica_S5_bc05__testmultiplegenomes.RAST.CDS.1695, Shewanella_baltica_S5_bc05__testmultiplegenomes.RAST.CDS.405, Shewanella_baltica_S5_bc05__testmultiplegenomes.RAST.CDS.246

Subsystem: Purine metabolism